Pathway: Ribosome biogenesis in eukaryotes - Corynebacterium glutamicum ATCC 21831
KEGG pathway cgj03008
Organism: Corynebacterium glutamicum ATCC 21831 (Prokaryotes > Bacteria > Actinomycetota > Corynebacterium)
Genes are placed on KEGG's reference pathway by orthology. The organism may not use every step.
Class: Genetic Information Processing > Translation

Ribosomes are the cellular factories responsible for making proteins. In eukaryotes, ribosome biogenesis involves the production and correct assembly of four rRNAs and about 80 ribosomal proteins. It requires hundreds of factors not present in the mature particle. In the absence of these proteins, ribosome biogenesis is stalled and cell growth is terminated even under optimal growth conditions. The primary pre-rRNA transcript is assembled into the 90S pre-ribosome, which contains both 40S and 60S assembly factors. Within this complex, the pre-rRNA is cleaved. pre-60S ribosomes are subjected to several sequential processing steps in the nucleoplasm involving numerous assembly intermediates before it is exported to the cytoplasm and matured into the 60S ribosomal subunit. The pre-40S ribosome is matured to the small ribosomal subunit in the cytoplasm by cleavage.

Genes:
* AR0_09785: ribonuclease III [K03685; EC 3.1.26.3]
* AR0_11880: oligoribonuclease [K13288; EC 3.1.-.-]
